AGORA2 Helicobacter pylori 2017: Inositol phosphate metabolism
Organism: Helicobacter pylori 2017
3 reactions and 4 genes.
Reactions are grouped by the subsystem they have in other AGORA2 strains.

1. Inositol-1, 4, 5-Trisphosphate 3-Kinase
   ATP + 1D-myo-inositol 1,4,5-trisphosphate(6-) -> ADP + proton + 1D-myo-inositol 1,3,4,5-tetrakisphosphate(8-)  (cytoplasm)
   Genes: WP_000833871.1 or HP2017_RS01650

2. myo-Inositol-hexakisphosphate 6-phosphohydrolase
   Water + myo-inositol hexakisphosphate(12-) <-> myo-inositol 1,3,4,5,6-pentakisphosphate(10-) + hydrogenphosphate  (cytoplasm)
   Genes: HP2017_RS03100

3. ATP:1-phosphatidyl-1D-myo-inositol-4-phosphate 5-phosphotransferase
   ATP + 1-phosphatidyl-1D-myo-inositol 4-phosphate(3-) <-> ADP + proton + phosphatidylinositol 4,5-bisphosphate  (cytoplasm)
   Genes: WP_001164318.1